BiGGr 562_46724: Oxidative Phosphorylation
Organism: Escherichia coli (genome 562.46724)
49 reactions and 96 genes.
The model file names no subsystems; reactions are grouped by the subsystem or pathway that their identifiers have in BiGG, VMH, KEGG or MetaCyc, so a group may be only a fragment of its pathway.

1. glycerol-3-phosphate dehydrogenase (ubiquinone-8) (G3PD5)
   sn-glycerol 3-phosphate(2-) + ubiquinone-8 -> glycerone phosphate(2-) + ubiquinol-8  (cytosol)
   Genes: (DOCAPOMN_01587 and DOCAPOMN_01588 and DOCAPOMN_01589) or DOCAPOMN_00413

2. gamma-butyrobetainyl-CoA: carnitine CoA transferase (CRNBTCT), EC 2.8.3.21
   gamma-butyrobetainyl-CoA(3-) + (R)-carnitine <-> (R)-carnitinyl-CoA(3-) + 4-(trimethylammonio)butanoate  (cytosol)
   Genes: DOCAPOMN_04632

3. crotonobetainyl-CoA: carnitine CoA transferase (CRNCBCT), EC 2.8.3.21
   (R)-carnitine + (E)-4-(trimethylammonio)but-2-enoyl-CoA(3-) <-> (R)-carnitinyl-CoA(3-) + (E)-4-(trimethylammonio)but-2-enoate  (cytosol)
   Genes: DOCAPOMN_04632

4. Carnityl-CoA dehydratse (CRNCDH), EC 4.2.1.149
   (R)-carnitinyl-CoA(3-) <-> (E)-4-(trimethylammonio)but-2-enoyl-CoA(3-) + H2O  (cytosol)
   Genes: DOCAPOMN_04634

5. carnitine-CoA racemase (CRNCAR), EC 5.1.1
   (R)-carnitinyl-CoA(3-) <-> (S)-carnitinyl-CoA(3-)  (cytosol)
   Genes: DOCAPOMN_04634

6. Crotonobetaine-CoA Ligase (CTBTCAL2)
   ATP(4-) + coenzyme A(4-) + (E)-4-(trimethylammonio)but-2-enoate -> ADP(3-) + (E)-4-(trimethylammonio)but-2-enoyl-CoA(3-) + phosphate  (cytosol)
   Genes: DOCAPOMN_04633

7. ATP synthase (four protons for one ATP) (periplasm) (ATPS4rpp), EC 3.6.3.14
   ADP(3-) [cytosol] + 4 hydron [periplasm] + phosphate [cytosol] <-> ATP(4-) [cytosol] + H2O [cytosol] + 3 hydron [cytosol]
   Genes: (DOCAPOMN_00003 and DOCAPOMN_00011 and DOCAPOMN_00009 and DOCAPOMN_00007 and DOCAPOMN_00008 and DOCAPOMN_00010 and DOCAPOMN_00004 and DOCAPOMN_00006 and DOCAPOMN_00005) or (DOCAPOMN_00011 and DOCAPOMN_00009 and DOCAPOMN_00007 and DOCAPOMN_00008 and DOCAPOMN_00010 and DOCAPOMN_00004 and DOCAPOMN_00006 and DOCAPOMN_00005)

8. polyphosphate kinase (PPK2)
   ATP(4-) + diphosphate(3-) -> ADP(3-) + triphosphate(4-)  (cytosol)
   Genes: DOCAPOMN_01345

9. polyphosphate kinase (PPK)
   ATP(4-) + phosphate -> ADP(3-) + diphosphate(3-)  (cytosol)
   Genes: DOCAPOMN_01345

10. D-Carnitine-CoA Ligase (CRNDCAL2)
   ATP(4-) + coenzyme A(4-) + (S)-carnitine -> ADP(3-) + (S)-carnitinyl-CoA(3-) + phosphate  (cytosol)
   Genes: DOCAPOMN_04633

11. Carnitine-CoA Ligase (CRNCAL2)
   ATP(4-) + coenzyme A(4-) + (R)-carnitine -> ADP(3-) + (R)-carnitinyl-CoA(3-) + phosphate  (cytosol)
   Genes: DOCAPOMN_04631

12. NADH dehydrogenase (demethylmenaquinone-8 & 0 protons) (NADH9)
   2-demethylmenaquinone-8 + hydron + NADH(2-) -> 2-demethylmenaquinol-8 + NAD(1-)  (cytosol)
   Genes: DOCAPOMN_03214 or DOCAPOMN_03427 or DOCAPOMN_04624 or DOCAPOMN_00031

13. Trimethylamine N-oxide reductase (demethylmenaquinol 8) (TMAOR2)
   2-demethylmenaquinol-8 + hydron + trimethylamine N-oxide -> 2-demethylmenaquinone-8 + H2O + trimethylammonium  (cytosol)
   Genes: DOCAPOMN_03597 and DOCAPOMN_03596 and DOCAPOMN_03598

14. glycerol-3-phosphate dehydrogenase (demethylmenaquinone-8) (G3PD7), EC 1.1.99.5
   2-demethylmenaquinone-8 + sn-glycerol 3-phosphate(2-) -> 2-demethylmenaquinol-8 + glycerone phosphate(2-)  (cytosol)
   Genes: DOCAPOMN_01587 and DOCAPOMN_01588 and DOCAPOMN_01589

15. Dimethyl sulfoxide reductase (Demethylmenaquinol 8) (DMSOR2)
   2-demethylmenaquinol-8 + dimethyl sulfoxide -> 2-demethylmenaquinone-8 + dimethyl sulfide + H2O  (cytosol)
   Genes: DOCAPOMN_03597 and DOCAPOMN_03596 and DOCAPOMN_03598

16. NADPH Quinone Reductase (2-Demethylmenaquinone-8) (NADPHQR4)
   2-demethylmenaquinone-8 + hydron + NADPH(4-) -> 2-demethylmenaquinol-8 + NADP(3-)  (cytosol)
   Genes: DOCAPOMN_00789

17. Trimethylamine N-oxide reductase (demethylmenaquinol 8) (periplasm) (TMAOR2pp)
   2-demethylmenaquinol-8 [cytosol] + hydron [periplasm] + trimethylamine N-oxide [periplasm] -> 2-demethylmenaquinone-8 [cytosol] + H2O [periplasm] + trimethylammonium [periplasm]
   Genes: (DOCAPOMN_03435 and DOCAPOMN_03436) or (DOCAPOMN_02204 and DOCAPOMN_02203)

18. Hydrogenase (Demethylmenaquinone-8: 2 protons) (periplasm) (HYD3pp), EC 1.18.99.1
   2-demethylmenaquinone-8 [cytosol] + dihydrogen [cytosol] + 2 hydron [cytosol] -> 2-demethylmenaquinol-8 [cytosol] + 2 hydron [periplasm]
   Genes: (DOCAPOMN_03456 and DOCAPOMN_03455 and DOCAPOMN_03457) or (DOCAPOMN_00817 and DOCAPOMN_00814 and DOCAPOMN_00815 and DOCAPOMN_00816)

19. Dimethyl sulfoxide reductase (Demethylmenaquinol 8) (periplasm) (DMSOR2pp)
   2-demethylmenaquinol-8 [cytosol] + dimethyl sulfoxide [periplasm] -> 2-demethylmenaquinone-8 [cytosol] + dimethyl sulfide [periplasm] + H2O [periplasm]
   Genes: DOCAPOMN_02204 and DOCAPOMN_02203

20. NADH dehydrogenase (demethylmenaquinone-8 & 3 protons) (periplasm) (NADH18pp), EC 1.6.5.3
   2-demethylmenaquinone-8 [cytosol] + 4 hydron [cytosol] + NADH(2-) [cytosol] -> 2-demethylmenaquinol-8 [cytosol] + 3 hydron [periplasm] + NAD(1-) [cytosol]
   Genes: DOCAPOMN_01555 and DOCAPOMN_01557 and DOCAPOMN_01550 and DOCAPOMN_01552 and DOCAPOMN_01556 and DOCAPOMN_01546 and DOCAPOMN_01558 and DOCAPOMN_01547 and DOCAPOMN_01551 and DOCAPOMN_01553 and DOCAPOMN_01548 and DOCAPOMN_01554 and DOCAPOMN_01549

21. NAD(P) transhydrogenase (periplasm) (THD2pp), EC 1.6.1.1
   2 hydron [periplasm] + NADH(2-) [cytosol] + NADP(3-) [cytosol] -> 2 hydron [cytosol] + NAD(1-) [cytosol] + NADPH(4-) [cytosol]
   Genes: DOCAPOMN_02486 and DOCAPOMN_02485

22. NADH dehydrogenase (menaquinone-8 & 0 protons) (NADH10)
   hydron + menaquinone-8 + NADH(2-) -> menaquinol-8 + NAD(1-)  (cytosol)
   Genes: DOCAPOMN_03214 or DOCAPOMN_00031 or DOCAPOMN_04624 or DOCAPOMN_03427

23. Dimethyl sulfoxide reductase (Menaquinol 8) (DMSOR1)
   dimethyl sulfoxide + menaquinol-8 -> dimethyl sulfide + H2O + menaquinone-8  (cytosol)
   Genes: (DOCAPOMN_02499 and DOCAPOMN_02498 and DOCAPOMN_02500 and DOCAPOMN_02501) or (DOCAPOMN_03597 and DOCAPOMN_03596 and DOCAPOMN_03598 and DOCAPOMN_01324 and DOCAPOMN_01323) or (DOCAPOMN_01324 and DOCAPOMN_01323)

24. glycerol-3-phosphate dehydrogenase (menaquinone-8) (G3PD6)
   sn-glycerol 3-phosphate(2-) + menaquinone-8 -> glycerone phosphate(2-) + menaquinol-8  (cytosol)
   Genes: DOCAPOMN_01587 and DOCAPOMN_01588 and DOCAPOMN_01589

25. Trimethylamine N-oxide reductase (menaquinol 8) (TMAOR1)
   hydron + menaquinol-8 + trimethylamine N-oxide -> H2O + menaquinone-8 + trimethylammonium  (cytosol)
   Genes: (DOCAPOMN_03597 and DOCAPOMN_03596 and DOCAPOMN_03598) or (DOCAPOMN_02499 and DOCAPOMN_02498 and DOCAPOMN_02500 and DOCAPOMN_02501)

26. Hydrogenase (menaquinone8: 2 protons) (periplasm) (HYD2pp)
   dihydrogen [cytosol] + 2 hydron [cytosol] + menaquinone-8 [cytosol] -> 2 hydron [periplasm] + menaquinol-8 [cytosol]
   Genes: (DOCAPOMN_03456 and DOCAPOMN_03455 and DOCAPOMN_03457) or (DOCAPOMN_00817 and DOCAPOMN_00814 and DOCAPOMN_00815 and DOCAPOMN_00816)

27. Trimethylamine N-oxide reductase (menaquinol 8) (periplasm) (TMAOR1pp)
   hydron [periplasm] + menaquinol-8 [cytosol] + trimethylamine N-oxide [periplasm] -> H2O [periplasm] + menaquinone-8 [cytosol] + trimethylammonium [periplasm]
   Genes: (DOCAPOMN_03435 and DOCAPOMN_03436) or (DOCAPOMN_02204 and DOCAPOMN_02203)

28. L-Lactate dehydrogenase (menaquinone) (L_LACD3), EC 1.1.2.3
   (S)-lactate + menaquinone-8 -> menaquinol-8 + pyruvate  (cytosol)
   Genes: (DOCAPOMN_04243 and DOCAPOMN_04241 and DOCAPOMN_04242) or DOCAPOMN_00192

29. Dimethyl sulfoxide reductase (Menaquinol 8) (periplasm) (DMSOR1pp)
   dimethyl sulfoxide [periplasm] + menaquinol-8 [cytosol] -> dimethyl sulfide [periplasm] + H2O [periplasm] + menaquinone-8 [cytosol]
   Genes: DOCAPOMN_02204 and DOCAPOMN_02203

30. NADPH Quinone Reductase (Menaquinone-8) (NADPHQR3)
   hydron + menaquinone-8 + NADPH(4-) -> menaquinol-8 + NADP(3-)  (cytosol)
   Genes: DOCAPOMN_00789

31. cytochrome oxidase bd (menaquinol-8: 2 protons) (periplasm) (CYTBD2pp)
   2 hydron [cytosol] + menaquinol-8 [cytosol] + 0.5 dioxygen [cytosol] -> H2O [cytosol] + 2 hydron [periplasm] + menaquinone-8 [cytosol]
   Genes: DOCAPOMN_03451 and DOCAPOMN_03450

32. NADH dehydrogenase (menaquinone-8 & 3 protons) (periplasm) (NADH17pp), EC 1.6.5.3
   4 hydron [cytosol] + menaquinone-8 [cytosol] + NADH(2-) [cytosol] -> 3 hydron [periplasm] + menaquinol-8 [cytosol] + NAD(1-) [cytosol]
   Genes: DOCAPOMN_01555 and DOCAPOMN_01557 and DOCAPOMN_01550 and DOCAPOMN_01552 and DOCAPOMN_01556 and DOCAPOMN_01546 and DOCAPOMN_01558 and DOCAPOMN_01547 and DOCAPOMN_01551 and DOCAPOMN_01553 and DOCAPOMN_01548 and DOCAPOMN_01554 and DOCAPOMN_01549

33. quinol monooxygenase (menaquinol 8) (QMO3)
   menaquinol-8 + 2 dioxygen -> 2 hydron + menaquinone-8 + 2 superoxide  (cytosol)
   Genes: DOCAPOMN_00788

34. nitrite Reductase (NADH) (NTRIR2x), EC 1.7.1.15, 1.7.1.4
   5 hydron + 3 NADH(2-) + nitrite -> 2 H2O + 3 NAD(1-) + ammonium  (cytosol)
   Genes: DOCAPOMN_00466 and DOCAPOMN_00467

35. NAD transhydrogenase (NADTRHD), EC 1.6.1.1, 1.6.1.2, 1.6.1.3
   NAD(1-) + NADPH(4-) -> NADH(2-) + NADP(3-)  (cytosol)
   Genes: DOCAPOMN_05126

36. NADH dehydrogenase (ubiquinone-8 ) (NADH5)
   hydron + NADH(2-) + ubiquinone-8 -> NAD(1-) + ubiquinol-8  (cytosol)
   Genes: DOCAPOMN_03214 or DOCAPOMN_04624 or DOCAPOMN_00031 or DOCAPOMN_03427

37. NADH dehydrogenase (ubiquinone-8 & 3 protons) (periplasm) (NADH16pp), EC 1.6.5.3
   4 hydron [cytosol] + NADH(2-) [cytosol] + ubiquinone-8 [cytosol] -> 3 hydron [periplasm] + NAD(1-) [cytosol] + ubiquinol-8 [cytosol]
   Genes: DOCAPOMN_00936

38. cytochrome oxidase bd (ubiquinol-8: 2 protons) (periplasm) (CYTBDpp)
   2 hydron [cytosol] + 0.5 dioxygen [cytosol] + ubiquinol-8 [cytosol] -> H2O [cytosol] + 2 hydron [periplasm] + ubiquinone-8 [cytosol]
   Genes: (DOCAPOMN_03451 and DOCAPOMN_03450) or (DOCAPOMN_03813 and DOCAPOMN_03814 and DOCAPOMN_03812)

39. NADPH Quinone Reductase (Ubiquinone-8) (NADPHQR2)
   hydron + NADPH(4-) + ubiquinone-8 -> NADP(3-) + ubiquinol-8  (cytosol)
   Genes: DOCAPOMN_00789

40. hydrogenase (ubiquinone-8: 2 protons) (periplasm) (HYD1pp)
   dihydrogen [cytosol] + 2 hydron [cytosol] + ubiquinone-8 [cytosol] -> 2 hydron [periplasm] + ubiquinol-8 [cytosol]
   Genes: (DOCAPOMN_03456 and DOCAPOMN_03455 and DOCAPOMN_03457) or (DOCAPOMN_00817 and DOCAPOMN_00814 and DOCAPOMN_00815 and DOCAPOMN_00816) or (DOCAPOMN_01117 and DOCAPOMN_01116 and DOCAPOMN_01115 and DOCAPOMN_01119 and DOCAPOMN_01118 and DOCAPOMN_01120)

41. cytochrome oxidase bo3 (ubiquinol-8: 4 protons) (periplasm) (CYTBO3_4pp)
   4 hydron [cytosol] + 0.5 dioxygen [cytosol] + ubiquinol-8 [cytosol] -> H2O [cytosol] + 4 hydron [periplasm] + ubiquinone-8 [cytosol]
   Genes: DOCAPOMN_04103 and DOCAPOMN_04104 and DOCAPOMN_04106 and DOCAPOMN_04105

42. formate dehydrogenase (quinone-8) (periplasm) (FDH4pp)
   formate [periplasm] + 2 hydron [cytosol] + ubiquinone-8 [cytosol] -> CO2 [periplasm] + hydron [periplasm] + ubiquinol-8 [cytosol]
   Genes: (DOCAPOMN_05202 and DOCAPOMN_05200 and DOCAPOMN_05203) or (DOCAPOMN_02718 and DOCAPOMN_02715 and DOCAPOMN_02716)

43. Formate Dehydrogenase (menaquinone-8) (periplasm) (FDH5pp)
   formate [periplasm] + 2 hydron [cytosol] + menaquinone-8 [cytosol] -> CO2 [periplasm] + hydron [periplasm] + menaquinol-8 [cytosol]
   Genes: (DOCAPOMN_02718 and DOCAPOMN_02715 and DOCAPOMN_02716) or (DOCAPOMN_05202 and DOCAPOMN_05200 and DOCAPOMN_05203)

44. pyruvate oxidase (POX)
   H2O + pyruvate + ubiquinone-8 -> acetate + CO2 + ubiquinol-8  (cytosol)
   Genes: DOCAPOMN_03621

45. Glucose dehydrogenase (ubiquinone-8 as acceptor) (periplasm) (GLCDpp)
   D-glucopyranose [periplasm] + H2O [periplasm] + ubiquinone-8 [cytosol] -> D-gluconate [periplasm] + hydron [periplasm] + ubiquinol-8 [cytosol]
   Genes: DOCAPOMN_04548 or DOCAPOMN_03660

46. L-Lactate dehydrogenase (ubiquinone) (L_LACD2), EC 1.1.2.3
   (S)-lactate + ubiquinone-8 -> pyruvate + ubiquinol-8  (cytosol)
   Genes: (DOCAPOMN_04241 and DOCAPOMN_04243 and DOCAPOMN_04242) or DOCAPOMN_00192

47. D-lactate dehydrogenase (LDH_D2)
   (R)-lactate + ubiquinone-8 -> pyruvate + ubiquinol-8  (cytosol)
   Genes: DOCAPOMN_01700

48. quinol monooxygenase (Ubiquinol-8) (QMO2)
   2 dioxygen + ubiquinol-8 -> 2 hydron + 2 superoxide + ubiquinone-8  (cytosol)
   Genes: DOCAPOMN_00788

49. succinate dehydrogenase (irreversible) (SUCDi)
   ubiquinone-8 + succinate(2-) -> fumarate(2-) + ubiquinol-8  (cytosol)
   Genes: DOCAPOMN_03834 and DOCAPOMN_03833 and DOCAPOMN_03832 and DOCAPOMN_03831